One subsystem of 47839.7 (emmamglass/ProbioticsAndWomensHealth), a genome-scale metabolic model of Mycobacterium triplex: 10 reactions and 13 genes.
The model file names no subsystems; reactions are grouped by the subsystem or pathway that their identifiers have in BiGG, VMH, KEGG or MetaCyc, so a group may be only a fragment of its pathway.
Identifiers like rhb:NY08_2277 are KEGG genes, often of other species, which seem to stand in for this genome's matching genes.

1. rxn03603, EC 1.14.12.-
   Toluate + NADPH + O2 + H+ -> 4-Methylcyclohexa-3,5-diene-1,2-cis-diol-1-carboxylic acid + NADP  (cytosol)
   Genes: rhb:NY08_2277 or mav:MAV_5083 or bge:BC1002_5951 or bbx:BBS798_3915 or pig:EGT29_06690

2. rxn03728, EC 1.14.12.-
   o-Toluate + NADH + O2 + H+ -> 1,2-Dihydroxy-6-methylcyclohexa-3,5-dienecarboxylate + NAD  (cytosol)
   Genes: rhb:NY08_2277 or mav:MAV_5083 or bge:BC1002_5951 or bbx:BBS798_3915 or pig:EGT29_06690

3. benzoate 1,2-dioxygenase, EC 1.14.12.-
   NADH + O2 + H+ + Toluate -> 4-Methylcyclohexa-3,5-diene-1,2-cis-diol-1-carboxylic acid + NAD  (cytosol)
   Genes: rhb:NY08_2277 or mav:MAV_5083 or bge:BC1002_5951 or bbx:BBS798_3915 or pig:EGT29_06690

4. benzoate 1,2-dioxygenase, EC 1.14.12.-
   m-toluate + NADH + O2 + H+ -> 1,2-Dihydroxy-3-methylcyclohexa-3,5-dienecarboxylate + NAD  (cytosol)
   Genes: rhb:NY08_2277 or mav:MAV_5083 or bge:BC1002_5951 or bbx:BBS798_3915 or pig:EGT29_06690

5. 3-Methylcatechol:oxygen 2,3-oxidoreductase(decyclizing), EC 1.13.11.2
   3-Methylcatechol + O2 -> 2-Hydroxy-6-oxo-hept-2,4-dienoate + H+  (cytosol)
   Genes: ppf:Pput_2876 or roa:Pd630_LPD14005 or reu:Reut_B5807

6. 4-Methylcatechol:oxygen 2,3-oxidoreductase(decyclizing), EC 1.13.11.2
   4-Methylcatechol + O2 -> 2-Hydroxy-5-methyl-cis,cis-muconic semialdehyde + H+  (cytosol)
   Genes: roa:Pd630_LPD14005 or reu:Reut_B5807

7. 2-Hydroxy-5-methyl-cis,cis-muconic-semialdehyde formylhydrolase, EC 3.7.1.9
   2-Hydroxy-5-methyl-cis,cis-muconic semialdehyde + H2O -> 2-Hydroxy-cis-hex-2,4-dienoate + Formate + H+  (cytosol)
   Genes: psee:FRP1_12950 or fsy:FsymDg_2032 or pat:Patl_0074 or mir:OCQ_07550

8. 4-Methylbenzyl alcohol:NAD+ oxidoreductase, EC 1.1.1.90
   4-Tolylcarbinol + NAD <-> p-Tolualdehyde + NADH + H+  (cytosol)
   Genes: reb:XU06_31860

9. rxn03650, EC 1.1.1.90
   2-Methylbenzyl alcohol + NAD <-> o-Tolualdehyde + NADH + H+  (cytosol)
   Genes: reb:XU06_31860

10. Benzyl alcohol dehydrogenase, EC 1.1.1.90
   3-methylbenzylalcohol + NAD <-> m-Tolualdehyde + NADH + H+  (cytosol)
   Genes: reb:XU06_31860

Genes: rhb:NY08_2277, mav:MAV_5083, bge:BC1002_5951, bbx:BBS798_3915, pig:EGT29_06690, ppf:Pput_2876, roa:Pd630_LPD14005, reu:Reut_B5807, psee:FRP1_12950, fsy:FsymDg_2032, pat:Patl_0074, mir:OCQ_07550, reb:XU06_31860

Subsystem: Xylene degradation